HOT1A3_Union_gapfill_model_SEED_model (wosnat/HOT1A3-model): Reactions with no subsystem (part 4 of 4)
Organism: an organism or community that the file does not name
680 reactions and 541 genes.

reaction | equation | compartment | EC | gene rule | PMID
ATP:anthranilate N-adenylyltransferase | ATP + Anthranilate => PPi + H+ + N-Adenylylanthranilate | cytosol_0 | 2.7.7.55 | ACZ81_RS04820 | -
12-methyl-tridecanoyl-ACP:malonyl-[acyl-carrier-protein] C-acyltransferase (decarboxylating) | Malonyl-acyl-carrierprotein- + 12-methyl-tridecanoyl-ACP => CO2 + ACP + 14-methyl-3-oxo-pentadecanoyl-ACP | cytosol_0 | 2.3.1.0 | ACZ81_RS05115 or ACZ81_RS08575 or ACZ81_RS08555 | -
Dinucleotide nucleotidohydrolase | H2O + Dinucleotide <=> 2 Mononucleotide | cytosol_0 | 3.6.1.9 | ACZ81_RS01140 or ACZ81_RS03565 | -
isohexadecanoyl-Diacylglycerol kinase | ATP + 1,2-Diisohexadecanoyl-sn-glycerol => ADP + 1,2-diisohexadecanoyl-sn-glycerol 3-phosphate | cytosol_0 | 2.7.1.107 | ACZ81_RS10335 or ACZ81_RS03960 | -
Lysophospholipase L2 (2-acylglycerophosphoglycerol, n-C14:1) | H2O + 2-Acyl-sn-glycero-3-phosphoglycerol tetradec-7-enoyl => H+ + Glycerophosphoglycerol + tetradecenoate | cytosol_0 | 3.1.1.5 | ACZ81_RS02100 or ACZ81_RS14850 or ACZ81_RS06225 | -
diacylglycerol kinase (n-C18:0) | ATP + 1,2-Diacyl-sn-glycerol dioctadecanoyl => ADP + 1,2-dioctadecanoyl-sn-glycerol 3-phosphate | cytosol_0 | 2.7.1.107 | ACZ81_RS10335 or ACZ81_RS03960 | -
[Acetyl-CoA carboxylase] phosphate phosphohydrolase | H2O + [Acetyl-CoA carboxylase] phosphate => Phosphate + H+ + [Acetyl-CoA carboxylase] | cytosol_0 | 3.1.3.44 | ACZ81_RS15095 | -
pyrimidine nucleoside ribohydrolase | H2O + N-D-Ribosylpyrimidine <=> H+ + D-Ribose + Pyrimidine | cytosol_0 | 3.2.2.8 | ACZ81_RS14570 | -
glycosyl hydrolase family 35 protein | H2O + Lactose-6-phosphate => Phosphate + LACT | cytosol_0 | 3.2.1.23 | ACZ81_RS01185 | -
Lactose galactohydrolase | H2O + LACT => beta D-Galactose + ALPHA-D-GLUCOSE | cytosol_0 | 3.2.1.108, 3.2.1.23 | ACZ81_RS01185 | -
rxn11920 | 2 (R)-3-Hydroxybutanoyl-CoA + ((R)-3-Hydroxybutanoyl)(n-2) => 2 CoA + Poly-beta-hydroxybutyrate | cytosol_0 | 2.3.1.- | ACZ81_RS05590 or ACZ81_RS13790 or ACZ81_RS05380 or ACZ81_RS10455 or ACZ81_RS13925 or ACZ81_RS04785 | -
3-oxoacyl-[acyl-carrier-protein] reductase (n-C4:0) | NADPH + Acetoacetyl-ACP <=> NADP + (R)-3-Hydroxyacyl-[acyl-carrier protein] | cytosol_0 | 1.1.1.100 | ACZ81_RS08565 or ACZ81_RS05950 or ACZ81_RS07930 or ACZ81_RS12200 | -
b-ketoacyl synthetase (C17:0) | 12 NADPH + 12 H+ + 6 Malonyl-acyl-carrierprotein- + Fatty Acid (n-C5:0 ACP) => 6 H2O + 12 NADP + 6 CO2 + 6 ACP + heptadecanoyl-ACP (n-C17:0ACP) | cytosol_0 | 2.3.1.41 | ACZ81_RS12335 | -
5-methyl-hexanoyl-ACP:malonyl-[acyl-carrier-protein] C-acyltransferase (decarboxylating) | Malonyl-acyl-carrierprotein- + 5-methyl-hexanoyl-ACP => CO2 + ACP + 7-methyl-3-oxo-octanoyl-ACP | cytosol_0 | 2.3.1.0 | ACZ81_RS08555 or ACZ81_RS08575 or ACZ81_RS05115 | -
alpha-amylase | Starch <=> Dextrin | cytosol_0 | 3.2.1.1 | ACZ81_RS12660 or ACZ81_RS11280 | -
UDPglucosamine 4-epimerase | UDP-glucosamine <=> UDP-galactosamine | cytosol_0 | 5.1.3.16 | ACZ81_RS04670 | -
4-methyl-hexanoyl-ACP:malonyl-[acyl-carrier-protein] C-acyltransferase (decarboxylating) | Malonyl-acyl-carrierprotein- + 4-methyl-hexanoyl-ACP => CO2 + ACP + 6-methyl-3-oxo-octanoyl-ACP | cytosol_0 | 2.3.1.0 | ACZ81_RS08575 or ACZ81_RS08555 or ACZ81_RS05115 | -
13-methyl-3-hydroxy-tetra-decanoyl-ACP hydro-lyase | 13-methyl-3-hydroxy-tetra-decanoyl-ACP <=> H2O + 13-methyl-trans-tetra-dec-2-enoyl-ACP | cytosol_0 | 4.2.1.0 | ACZ81_RS04880 | -
Trimetaphosphate hydrolase | H2O + Trimetaphosphate <=> Triphosphate | cytosol_0 | 3.6.1.2 | ACZ81_RS11525 | -
Triphosphate phosphohydrolase | H2O + Triphosphate => Phosphate + PPi + 2 H+ | cytosol_0 | 3.6.1.1, 3.6.1.25 | ACZ81_RS00895 or ACZ81_RS02790 | -
adenylate kinase (Inorganic triphosphate) | AMP + Triphosphate <=> ADP + PPi | cytosol_0 | - | ACZ81_RS12780 | -
polyphosphate kinase | ATP + PPi + H+ <=> ADP + Triphosphate | cytosol_0 | 2.7.4.1 | ACZ81_RS04015 | -
rxn42230_c0 | 2 ATP + Reduced-Flavoproteins + 2 Cbi(II) <=> 3 H+ + 2 Triphosphate + 2 Adenosyl cobinamide + Oxidized-Flavoproteins | cytosol_0 | 2.5.1.17 | ACZ81_RS08145 | -
5,6,7,8-Tetrahydrobiopterin:NADP+ oxidoreductase | 2 NADP + Tetrahydrobiopterin <=> 2 NADPH + 2 H+ + Biopterin | cytosol_0 | 1.5.1.33 | ACZ81_RS07930 | -
b-ketoacyl synthetase (Iso-C13:0) | 6 NADPH + 6 H+ + 3 Malonyl-acyl-carrierprotein- + Iso-C7:0 ACP => 3 H2O + 6 NADP + 3 CO2 + 3 ACP + Iso-C13:0 ACP | cytosol_0 | 2.3.1.41 | ACZ81_RS12335 | -
10-methyl-3-hydroxy-dodecanoyl-ACP hydro-lyase | 10-methyl-3-hydroxy-dodecanoyl-ACP <=> H2O + 10-methyl-trans-dodec-2-enoyl-ACP | cytosol_0 | 4.2.1.0 | ACZ81_RS04880 | -
2-Acetolactate methylmutase | ALCTT <=> 2-Oxo-3-hydroxyisovalerate | cytosol_0 | 5.4.99.3 | ACZ81_RS19620 | -
ATP:erythritol 4-phosphotransferase | ATP + Phycite => ADP + D-Erythritol 4-phosphate | cytosol_0 | 2.7.1.27 | ACZ81_RS01015 | -
3-Oxooctodecanoyl-ACP:malonyl-[acyl-carrier-protein] C-acyltransferase (decarboxylating) | hexadecanoyl-acp + Malonyl-acyl-carrierprotein- => CO2 + ACP + 3-Oxooctodecanoyl-ACP | cytosol_0 | 2.3.1.0 | ACZ81_RS08575 or ACZ81_RS08555 or ACZ81_RS05115 | -
UDPglucose:gibberellin 2-O-beta-D-glucosyltransferase | UDP-glucose + Gibberellin <=> UDP + Gibberellin 2-O-beta-D-glucoside | cytosol_0 | 2.4.1.176 | ACZ81_RS12660 or ACZ81_RS11135 | -
rxn04132 | H2O + 5-Hydroxyisourate => CO2 + H+ + (R)-Allantoin | cytosol_0 | - | unknown gene | -
nitric oxide, NAD(P)H2:oxygen oxidoreductase | NADH + 2 O2 + 2 NO => NAD + H+ + 2 Nitrate | cytosol_0 | 1.14.12.17 | ACZ81_RS20290 | -
Nitrite:(acceptor) oxidoreductase | 2 H+ + 2 Cytochrome c2+ + Nitrate => H2O + Nitrite + 2 Cytochrome c3+ | cytosol_0 | 1.7.99.4 | ACZ81_RS03120 | -
butanoate:NAD+ delta2-oxidoreductase | NAD + Butyrate <=> NADH + H+ + 2-Butenoate | cytosol_0 | 1.3.1.31 | ACZ81_RS14965 or ACZ81_RS12485 or ACZ81_RS10730 or ACZ81_RS15435 or ACZ81_RS09075 | -
Enoyl CoA hydratase | H2O + H+ + Methacrylyl-CoA <=> 3-Hydroxyisobutyryl-CoA | cytosol_0 | 4.2.1.17 | ACZ81_RS08710 or ACZ81_RS14040 or ACZ81_RS06160 | -
3-Hydroxy-2-methylpropanoyl-CoA hydrolase | H2O + 3-Hydroxyisobutyryl-CoA => CoA + 2 H+ + 3-Hydroxyisobutyrate | cytosol_0 | 3.1.2.4 | ACZ81_RS09960 | -
3-Hydroxy-2-methylpropanoate:NAD+ oxidoreductase | NAD + 3-Hydroxyisobutyrate <=> NADH + H+ + 3-Oxo-2-methylpropanoate | cytosol_0 | 1.1.1.31 | ACZ81_RS09365 or ACZ81_RS16020 or ACZ81_RS08650 | -
2-Methyl-3-oxopropanoate:NAD+ oxidoreductase (CoA-propanoylating) | NAD + CoA + 3-Oxo-2-methylpropanoate <=> NADH + CO2 + Propionyl-CoA | cytosol_0 | 1.2.1.27 | ACZ81_RS16015 or ACZ81_RS16580 | -
acetyl CoA C acyltransferase putative 3 ketoacyl CoA thiolase putative | Propionyl-CoA + Chenodeoxyglycocholoyl-CoA => CoA + 3alpha,7alpha-Dihydroxy-5beta-24-oxocholestanoyl-CoA | cytosol_0 | 2.3.1.16 | ACZ81_RS02645 or ACZ81_RS08280 or ACZ81_RS06155 or ACZ81_RS08655 | -
ATP:viomycin O-phosphotransferase | ATP + Viomycin => ADP + H+ + O-Phosphoviomycin | cytosol_0 | 2.7.1.103 | ACZ81_RS10335 or ACZ81_RS03960 | -
b-ketoacyl synthetase (Iso-C17:0) | 10 NADPH + 10 H+ + 5 Malonyl-acyl-carrierprotein- + Iso-C7:0 ACP => 5 H2O + 10 NADP + 5 CO2 + 5 ACP + Iso-C17:0 ACP | cytosol_0 | 2.3.1.41 | ACZ81_RS12335 | -
methylenetetrahydrofolate reductase 1 MTHFR1 | 5-10-Methylenetetrahydrofolate + FADH2 <=> FAD + H+ + 5-Methyltetrahydrofolate | cytosol_0 | 1.5.1.20, 1.7.99.5 | ACZ81_RS17710 | -
Protein-glutamine:amine gamma-glutamyltransferase | H+ + Alkylamine + Protein glutamine <=> NH3 + Protein N5-alkylglutamine | cytosol_0 | 2.3.2.13 | ACZ81_RS07400 | -
5'-nucleotidase (dIMP) | H2O + dIMP => Phosphate + Deoxyinosine | cytosol_0 | 3.1.3.5 | ACZ81_RS19360 | -
Se-Adenosylselenohomocysteine hydrolase | H2O + Se-Adenosylselenohomocysteine <=> Adenosine + Selenohomocysteine | cytosol_0 | 3.3.1.1 | ACZ81_RS12425 or ACZ81_RS15875 or ACZ81_RS12430 | -
dTDPglucose 4-epimerase | dTDPglucose <=> dTDP-galactose | cytosol_0 | 5.1.3.2 | ACZ81_RS04670 | -
9-methyl-3-hydroxy-decanoyl-ACP hydro-lyase | 9-methyl-3-hydroxy-decanoyl-ACP <=> H2O + 9-methyl-trans-dec-2-enoyl-ACP | cytosol_0 | 4.2.1.0 | ACZ81_RS04880 | -
Lysophospholipase L2 (2-acylglycerophosphoethanolamine, n-C14:1) | H2O + 2-Acyl-sn-glycero-3-phosphoethanolamine tetradec-7-enoyl => H+ + Glycerophosphoethanolamine + tetradecenoate | cytosol_0 | 3.1.1.5 | ACZ81_RS06225 or ACZ81_RS02100 or ACZ81_RS14850 | -
ATP:[isocitrate dehydrogenase (NADP+)] phosphotransferase | ATP + [Isocitrate dehydrogenase (NADP+)] => ADP + [Isocitrate dehydrogenase (NADP+)] phosphate | cytosol_0 | 2.7.11.5 | ACZ81_RS15125 | -
DNA-6-O-methylguanine:protein-L-cysteine S-methyltransferase | Protein L-cysteine + DNA containing 6-O-methylguanine <=> Protein S-methyl-L-cysteine + DNA containing guanine | cytosol_0 | 2.1.1.63 | ACZ81_RS06970 or ACZ81_RS18875 | -
ATP:protein-L-histidine N(pi)-phosphotransferase | ATP + Protein histidine => ADP + H+ + Protein N-pros-phosphohistidine | cytosol_0 | 2.7.13.1 | ACZ81_RS07130 | -
FACOAL140(ISO) | ATP + CoA + fa1 => PPi + AMP + fa1coa | cytosol_0 | 6.2.1.3 | ACZ81_RS12595 or ACZ81_RS16200 or ACZ81_RS03600 or ACZ81_RS12340 or ACZ81_RS11530 or ACZ81_RS03410 | -
GTP:GTP guanylyltransferase | 2 GTP => PPi + H+ + GppppG | cytosol_0 | 2.7.7.45 | ACZ81_RS19055 | -
Gp4G hydrolase | H2O + GppppG <=> 2 GDP | cytosol_0 | - | ACZ81_RS03480 | -
Dimethylallyl-diphosphate:aspulvinone-E dimethylallyltransferase | 2 DMAPP + Aspulvinone E => 2 PPi + 2 H+ + Aspulvinone H | cytosol_0 | 2.5.1.35 | ACZ81_RS00340 | -
rxn11599 | H+ + Benzylpenicilloic acid <=> H2O + Penicillin G | cytosol_0 | 3.5.2.6 | ACZ81_RS18885 | -
Penicillin amidohydrolase | H2O + Penicillin G <=> PACT + 6-Aminopenicillanate | cytosol_0 | 3.5.1.11 | ACZ81_RS08135 | -
malonate carboxy lyase biotin independentbiotin dependent | H+ + Malonate => CO2 + Acetate | cytosol_0 | 4.1.1.88, 4.1.1.89 | ACZ81_RS08560 | -
12-methyl-tetra-decanoyl-ACP:malonyl-[acyl-carrier-protein] C-acyltransferase (decarboxylating) | Malonyl-acyl-carrierprotein- + 12-methyl-tetra-decanoyl-ACP => CO2 + ACP + 14-methyl-3-oxo-hexa-decanoyl-ACP | cytosol_0 | 2.3.1.0 | ACZ81_RS05115 or ACZ81_RS08555 or ACZ81_RS08575 | -
rxn04785 | ATP + Lombricine => ADP + H+ + N-Phospholombricine | cytosol_0 | 2.7.3.5 | ACZ81_RS02810 | -
Benzyl-thiocyanate isomerase | Benzyl thiocyanate <=> Benzyl isothiocyanate | cytosol_0 | 5.99.1.1 | ACZ81_RS15405 | -
nitric oxide, NADPH2:oxygen oxidoreductase | NADPH + 2 O2 + 2 NO => NADP + H+ + 2 Nitrate | cytosol_0 | 1.14.12.17 | ACZ81_RS20290 | -
PPTT | Isopentenyldiphosphate + pendp => PPi + H+ + all-trans-Hexaprenyl diphosphate | cytosol_0 | 2.5.1.-, 2.5.1.33 | ACZ81_RS02670 or ACZ81_RS04850 | -
trans-hexaprenyltranstransferase | Isopentenyldiphosphate + all-trans-Hexaprenyl diphosphate => PPi + H+ + all-trans-Heptaprenyl diphosphate | cytosol_0 | 2.5.1.-, 2.5.1.30 | ACZ81_RS04850 or ACZ81_RS02670 | -
rxn12008 | Isopentenyldiphosphate + all-trans-Heptaprenyl diphosphate => PPi + H+ + Farnesylfarnesylgeraniol | cytosol_0 | 2.5.1.- | ACZ81_RS02670 or ACZ81_RS04850 | -
E octaprenyl diphosphate isopentenyl diphosphate octaprenyltranstransferase | Isopentenyldiphosphate + Farnesylfarnesylgeraniol => PPi + H+ + Solanesyl diphosphate | cytosol_0 | 2.5.1.-, 2.5.1.84, 2.5.1.85 | ACZ81_RS04850 | -
(E)-nonaprenyl-diphosphate:isopentenyl-diphosphatenonaprenyltranstransferase | Isopentenyldiphosphate + Solanesyl diphosphate => PPi + H+ + all trans Decaprenyl diphosphate | cytosol_0 | 2.5.1.- | ACZ81_RS04850 | -
di trans poly cis decaprenyl diphosphate isopentenyl diphosphate undecaprenylcistransferase | Isopentenyldiphosphate + all trans Decaprenyl diphosphate => PPi + H+ + Bactoprenyl diphosphate | cytosol_0 | 2.5.1.-, 2.5.1.31 | ACZ81_RS04850 | -
OPPSYN-RXN | Isopentenyldiphosphate + Solanesyl diphosphate => PPi + H+ + (2E,6E,10E,14E,18E,22E,26E,30E,34E)-3,7,11,15,19,23,27,31,35,39-decamethyltetraconta-2,6,10,14,18,22,26,30,34,38-decaen-1-yl diphosphate | cytosol_0 | 2.5.1.- | ACZ81_RS04850 | -
3 phytase extracellular | H2O + Phytate => Phosphate + H+ + Inositol 1,3,4,5,6-pentakisphosphate | cytosol_0 | 3.1.3.62, 3.1.3.8 | ACZ81_RS05745 | -
b-ketoacyl synthetase (Iso-C16:0) | 10 NADPH + 10 H+ + 5 Malonyl-acyl-carrierprotein- + Iso-C6:0 ACP => 5 H2O + 10 NADP + 5 CO2 + 5 ACP + Iso-C16:0 ACP | cytosol_0 | 2.3.1.41 | ACZ81_RS12335 | -
long-chain-aldehyde:NAD+ oxidoreductase | H2O + NAD + Long-chain aldehyde <=> NADH + 2 H+ + Long-chain carboxylate | cytosol_0 | 1.2.1.48 | ACZ81_RS15990 | -
FACOAL170(ISO) | ATP + CoA + fa11 => PPi + AMP + fa11coa | cytosol_0 | 6.2.1.3 | ACZ81_RS03410 or ACZ81_RS11530 or ACZ81_RS12340 or ACZ81_RS03600 or ACZ81_RS16200 or ACZ81_RS12595 | -
cyclic 2,3-diphosphoglycerate synthase | ATP + DPG => ADP + Phosphate + H+ + cDPG | cytosol_0 | 4.6.1.- | ACZ81_RS02740 | -
fatty-acid--CoA ligase (Iso-C14:0) | ATP + CoA + fa1 => PPi + AMP + Iso-C14:0 CoA | cytosol_0 | 6.2.1.3 | ACZ81_RS03410 or ACZ81_RS11530 or ACZ81_RS12595 | -
rxn03881 | H2O + 6-Hydroxycyclohex-1-enecarbonyl-CoA <=> 2,6-Dihydroxycyclohexane-1-carboxyl-CoA | cytosol_0 | 4.2.1.- | ACZ81_RS00075 | -
Glycerol 1,2-cyclic phosphate 2-glycerophosphohydrolase | H2O + Glycerol 1,2-cyclic phosphate <=> DL-Glyceryl 1-phosphate | cytosol_0 | 3.1.4.42 | ACZ81_RS05940 or ACZ81_RS02170 | -
CMP N acetylneuraminate alpha N acetylneuraminyl 2 3 beta D galactoside alpha 2 8 N acetylneuraminyltransferase | CMP-N-acetylneuraminate + alpha-N-Acetylneuraminyl-2,3-beta-D-galactosyl-R <=> CMP + H+ + alpha-N-Acetylneuraminyl-2,8-alpha-N-acetylneuraminyl-2,3-beta-D- galactosyl-R | cytosol_0 | 2.4.99.8 | ACZ81_RS12995 | -
Lysophospholipase L1 (2-acylglycerophosphoethanolamine, n-C18:0) (periplasm) | H2O + H+ + L-2-Lysophosphatidylethanolamine => Glycerophosphoethanolamine + ocdca | cytosol_0 | 3.1.1.5 | ACZ81_RS06225 or ACZ81_RS14850 or ACZ81_RS02100 | -
beta D fructose 2 6 bisphosphate 2 phosphohydrolase | H2O + D-Fructose 2,6-bisphosphate => Phosphate + 2 H+ + D-fructose-6-phosphate | cytosol_0 | 3.1.3.46 | ACZ81_RS03135 | -
all-trans-Retinol 11-cis-trans-isomerase | Retinol <=> 11-cis-Retinol | cytosol_0 | 5.2.1.7 | ACZ81_RS09395 | -
N -Carbamoyl-D-amino acid amidohydrolase | H2O + H+ + N-Carbamoyl-D-amino acid => CO2 + NH3 + D-Amino acid | cytosol_0 | 3.5.1.77 | ACZ81_RS18160 | -
N-carbamoyl-L-amino acid amidohydrolase | H2O + H+ + N-Carbamoyl-L-amino acid => CO2 + NH3 + L-Amino acid | cytosol_0 | 3.5.1.87 | ACZ81_RS07880 | -
4-methyl-3-hydroxy-hexanoyl-ACP hydro-lyase | 4-methyl-3-hydroxy-hexanoyl-ACP <=> H2O + 4-methyl-trans-hex-2-enoyl-ACP | cytosol_0 | 4.2.1.0 | ACZ81_RS04880 | -
S-Methyl-3-phospho-1-thio-D-glycerate phosphohydrolase | H2O + S-Methyl-3-phospho-1-thio-D-glycerate => Phosphate + H+ + S-Methyl-1-thio-D-glycerate | cytosol_0 | 3.1.3.14 | ACZ81_RS10880 | -
TMDSf | 5-10-Methylenetetrahydrofolate + dUMP + FMNH2 <=> FMN + H+ + Tetrahydrofolate + dTMP | cytosol_0 | 2.1.1.45 | ACZ81_RS02825 | -
FACOAL150(ISO) | ATP + CoA + fa3 => PPi + AMP + fa3coa | cytosol_0 | 6.2.1.3 | ACZ81_RS12340 or ACZ81_RS03410 or ACZ81_RS11530 or ACZ81_RS03600 or ACZ81_RS16200 or ACZ81_RS12595 | -
rxn11649 | H+ + Aquacobalamin + 2-Hydroxypropylphosphonate <=> H2O + Phosphonoacetaldehyde + Methylcobalamin | cytosol_0 | 2.1.1.- | ACZ81_RS13490 or ACZ81_RS08365 | -
Secondary alcohol NADP plus oxidoreductase | NADP + R-CHOH-R' <=> NADPH + H+ + R-CO-R' | cytosol_0 | 1.1.1.184 | ACZ81_RS18510 | -
UDP-alpha-D-glucose:glycogenin alpha-D-glucosyltransferase | UDP-glucose + Glycogenin <=> UDP + alpha-D-Glucosylglycogenin | cytosol_0 | 2.4.1.186 | ACZ81_RS09875 | -
3-isopropylmalate dehydratase | 2-Isopropylmalate <=> 3-Isopropylmalate | cytosol_0 | 4.2.1.33 | ACZ81_RS04550 or ACZ81_RS04555 | -
3-isopropylmalate dehydrogenase | NAD + 3-Isopropylmalate => NADH + CO2 + 4MOP | cytosol_0 | 1.1.1.85 | ACZ81_RS04560 | -
10-methyl-dodecanoyl-ACP:malonyl-[acyl-carrier-protein] C-acyltransferase (decarboxylating) | Malonyl-acyl-carrierprotein- + 10-methyl-dodecanoyl-ACP => CO2 + ACP + 12-methyl-3-oxo-tetra-decanoyl-ACP | cytosol_0 | 2.3.1.0 | ACZ81_RS05115 or ACZ81_RS08555 or ACZ81_RS08575 | -
b-ketoacyl synthetase (C15:0) | 10 NADPH + 10 H+ + 5 Malonyl-acyl-carrierprotein- + Fatty Acid (n-C5:0 ACP) => 5 H2O + 10 NADP + 5 CO2 + 5 ACP + pentadecanoyl-ACP (n-C15:0ACP) | cytosol_0 | 2.3.1.41 | ACZ81_RS12335 | -
UDPgalactose D galactosyl 1 4 beta D glucosyl R beta 1 3 galactosyltransferase | UDP-galactose + D-Galactosyl-1,4-beta-D-glucosyl-R <=> UDP + D-Galactosyl-1,3-beta-D-galactosyl-1,4-beta-D-glucosyl-R | cytosol_0 | 2.4.1.179 | ACZ81_RS04890 | -
Lysophospholipase L2 (2-acylglycerophosphotidate, n-C14:1) | H2O + 2-tetradec-7-enoyl-sn-glycerol 3-phosphate => 2 H+ + Glycerol-3-phosphate + tetradecenoate | cytosol_0 | 3.1.1.5 | ACZ81_RS14850 or ACZ81_RS02100 or ACZ81_RS06225 | -
tRNA-guanine:queuine tRNA-ribosyltransferase | Base Q + tRNA guanine <=> H+ + Guanine + tRNA queuine | cytosol_0 | 2.4.2.29 | ACZ81_RS13595 | -
diacylglycerol kinase (n-C12:0) | ATP + 1,2-Diacyl-sn-glycerol didodecanoyl => ADP + 1,2-didodecanoyl-sn-glycerol 3-phosphate | cytosol_0 | 2.7.1.107 | ACZ81_RS03960 or ACZ81_RS10335 | -
Aminoacyl-tRNA aminoacylhydrolase | H2O + N-Substituted aminoacyl-tRNA <=> H+ + tRNA + N-Substituted amino acid | cytosol_0 | 3.1.1.29 | ACZ81_RS18745 or ACZ81_RS07285 | -
Hydorogen-peroxide:hydrogen-peroxide oxidoreductase | 3 O2 + 2 3-Hydroxyanthranilate => 3 H2O2 + Cinnavalininate | cytosol_0 | 1.11.1.6 | ACZ81_RS11995 or ACZ81_RS02015 or ACZ81_RS16920 | -
rxn04866 | NADPH + H+ + GDP-4-keto-6-L-deoxygalactose <=> NADP + GDP-L-fucose | cytosol_0 | 1.1.1.271 | ACZ81_RS17085 | -
nucleoside-triphosphatase (XTP) | H2O + XTP => Phosphate + H+ + XDP | cytosol_0 | 3.6.1.-, 3.6.1.15 | ACZ81_RS19355 or ACZ81_RS17680 or ACZ81_RS08155 or ACZ81_RS19365 or ACZ81_RS02805 or ACZ81_RS02185 | -
2,5-Dioxopiperazine amidohydrolase | H2O + Diketopiperazine <=> Glycylglycine | cytosol_0 | 3.5.2.13 | ACZ81_RS07785 | -
Cyanate aminohydrolase | 3 H+ + H2CO3 + Cyanate => 2 CO2 + NH3 | cytosol_0 | 4.2.1.104 | ACZ81_RS07385 | -
ATP:5-methyldeoxycytidine-5'-phosphate phosphotransferase | ATP + Deoxy-5-methylcytidylate => ADP + 5-Methyldeoxycytidine diphosphate | cytosol_0 | 2.7.4.19 | ACZ81_RS04840 | -
Undecaprenyl-diphospho-N-acetylmuramoyl-(N-acetylglucosamine)- | ATP + NH3 + Undecaprenyl-diphospho-N-acetylmuramoyl--N-acetylglucosamine-L-ala-D-glu-meso-2-6-diaminopimeloyl-D-ala-D-ala => ADP + Phosphate + H+ + Undecaprenyl-diphospho-N-acetylmuramoyl-(N-acetylglucosamine)-L-alanyl-D-glutaminyl-meso-2,6-diaminopimeloyl-D-alanyl-D-alanine | cytosol_0 | 6.3.1.2 | ACZ81_RS15550 | -
quinone reductase | NADH + H+ + Menaquinone 7 <=> NAD + mql7 | cytosol_0 | 1.6.5.2, 1.6.5.3 | ACZ81_RS05775 or ACZ81_RS08980 or ACZ81_RS07735 or ACZ81_RS10795 | -
geranylgeranyl transferase type II beta subunit putative RAB geranylgeranyltransferase beta subunit putative | Isopentenyldiphosphate + trans,trans,cis-Geranylgeranyl diphosphate => PPi + H+ + Dehydrodolichol diphosphate | cytosol_0 | 2.5.1.- | ACZ81_RS04850 | -
Phosphatidylserine decarboxylase (Ecoli) | H+ + phosphatidylserine (Ecoli) => CO2 + Phosphatidylethanolamine (Ecoli) | cytosol_0 | 4.1.1.65 | ACZ81_RS02180 | -
CDP-glycerol:poly(glycerophosphate) glycerophosphotransferase | 45 CDPglycerol + N-Acetyl-beta-D-mannosaminyl-1,4-N-acetyl-D- glucosaminyldiphosphoundecaprenol <=> 45 CMP + 45 H+ + Prenol-45n teichoic acid | cytosol_0 | 2.7.8.12 | ACZ81_RS00155 | -
fatty-acid--CoA ligase (anteiso-C15:0) | ATP + CoA + fa4 => PPi + AMP + Anteiso-C15:0 CoA | cytosol_0 | 6.2.1.3 | ACZ81_RS11530 or ACZ81_RS03410 or ACZ81_RS12595 | -
rxn04133 | H2O + 5-Hydroxyisourate => CO2 + H+ + Allantoin | cytosol_0 | - | unknown gene | -
2-Aminobut-2-enoate aminohydrolase (spontaneous) | H2O + 2-Aminobut-2-enoate <=> NH3 + 2-Oxobutyrate | cytosol_0 | 4.4.1.1, 4.4.1.11, 4.4.1.2 | ACZ81_RS11050 | -
Shikimate:NADP+ 5-oxidoreductase | NADP + Shikimate <=> NADPH + H+ + 5-Dehydroshikimate | cytosol_0 | 1.1.1.25 | ACZ81_RS00145 | -
UTP:Sedoheptulose 7-phosphate 1-phosphotransferase | UTP + Sedoheptulose7-phosphate => UDP + H+ + Sedoheptulose 1,7-bisphosphate | cytosol_0 | 2.7.1.11 | ACZ81_RS10020 | -
rxn01952 | Phosphate + N-Acetyl-D-mannosamine <=> H2O + N-Acetylmannosamine 6-phosphate | cytosol_0 | 3.1.3.- | ACZ81_RS15125 | -
Lysyl-tRNA synthetase | ATP + L-Lysine + tRNA(Lys) => PPi + AMP + H+ + L-Lysine-tRNA (Lys) | cytosol_0 | 6.1.1.6 | ACZ81_RS05810 | -
CTP:N-acylneuraminate cytidylyltransferase | CTP + N-Acylneuraminate => PPi + H+ + CMP-N-acylneuraminate | cytosol_0 | 2.7.7.43 | ACZ81_RS05095 | -
Acetamide amidohydrolase | H2O + Acetamide => NH3 + Acetate | cytosol_0 | 3.5.1.4 | ACZ81_RS19175 or ACZ81_RS07900 | -
8-methyl-nonanoyl-ACP:malonyl-[acyl-carrier-protein] C-acyltransferase (decarboxylating) | Malonyl-acyl-carrierprotein- + 8-methyl-nonanoyl-ACP => CO2 + ACP + 10-methyl-3-oxo-undecanoyl-ACP | cytosol_0 | 2.3.1.0 | ACZ81_RS08555 or ACZ81_RS08575 or ACZ81_RS05115 | -
ATP:N-acyl-D-mannosamine 6-phosphotransferase | ATP + N-Acyl-D-mannosamine => ADP + N-Acyl-D-mannosamine 6-phosphate | cytosol_0 | 2.7.1.60 | ACZ81_RS18210 | -
DNA-4,6-diamino-5-formamidopyrimidine C8-N9-lyase (cyclizing) | DNA 4,6-diamino-5-formamidopyrimidine <=> H2O + DNA adenine | cytosol_0 | 4.3.2.4 | ACZ81_RS08870 | -
Cystathionine L-homocysteine-lyase (deaminating) | H2O + Cystathionine => NH3 + Pyruvate + Homocysteine | cytosol_0 | 4.4.1.8 | ACZ81_RS15535 | -
FADH2 NAD plus oxidoreductase | NADH + FAD + 2 H+ <=> NAD + FADH2 | cytosol_0 | 1.5.1.37 | ACZ81_RS17435 or ACZ81_RS15195 | -
ditrans,dicis-pentaprenyl-diphosphate:isopentenyl-diphosphatepentaprenylcistransferase | Isopentenyldiphosphate + ditrans,dicis-Pentaprenyl diphosphate => PPi + H+ + ditrans,tricis-Hexaprenyl diphosphate | cytosol_0 | 2.5.1.-, 2.5.1.31 | ACZ81_RS04850 | -
ditrans,tricis-hexaprenyl-diphosphate:isopentenyl-diphosphatehexaprenylcistransferase | Isopentenyldiphosphate + ditrans,tricis-Hexaprenyl diphosphate => PPi + H+ + ditrans,tetracis-Heptaprenyl diphosphate | cytosol_0 | 2.5.1.-, 2.5.1.31 | ACZ81_RS04850 | -
ditrans,tetracis-heptaprenyl-diphosphate:isopentenyl-diphosphateheptaprenylcistransferase | Isopentenyldiphosphate + ditrans,tetracis-Heptaprenyl diphosphate => PPi + H+ + ditrans,pentacis-Octaprenyl diphosphate | cytosol_0 | 2.5.1.-, 2.5.1.31 | ACZ81_RS04850 | -
ditrans,pentacis-octaprenyl-diphosphate:isopentenyl-diphosphateoctaprenylcistransferase | Isopentenyldiphosphate + ditrans,pentacis-Octaprenyl diphosphate => PPi + H+ + ditrans,hexacis-Nonaprenyl diphosphate | cytosol_0 | 2.5.1.-, 2.5.1.31 | ACZ81_RS04850 | -
b-ketoacyl synthetase (Iso-C14:0) | 8 NADPH + 8 H+ + 4 Malonyl-acyl-carrierprotein- + Iso-C6:0 ACP => 4 H2O + 8 NADP + 4 CO2 + 4 ACP + Iso-C14:0 ACP | cytosol_0 | 2.3.1.41 | ACZ81_RS12335 | -
b-ketoacyl synthetase (Iso-C15:0) | 8 NADPH + 8 H+ + 4 Malonyl-acyl-carrierprotein- + Iso-C7:0 ACP => 4 H2O + 8 NADP + 4 CO2 + 4 ACP + iso-C15:0 ACP | cytosol_0 | 2.3.1.41 | ACZ81_RS12335 | -
Complex I dehydrogenase | NADH + H+ + Ubiquinone-6 <=> NAD + Ubiquinol-6 | cytosol_0 | 1.6.5.2, 1.6.5.3, 1.6.5.9 | ACZ81_RS08980 or ACZ81_RS05775 or ACZ81_RS07735 or ACZ81_RS10795 | -
CTP:Sedoheptulose 7-phosphate 1-phosphotransferase | CTP + Sedoheptulose7-phosphate => H+ + CDP + Sedoheptulose 1,7-bisphosphate | cytosol_0 | 2.7.1.11 | ACZ81_RS10020 | -
Nucleoside triphosphate pyrophosphorylase (dttp) | H2O + TTP => PPi + 2 H+ + dTMP | cytosol_0 | 3.6.1.- | ACZ81_RS02185 or ACZ81_RS02805 or ACZ81_RS17680 or ACZ81_RS08155 or ACZ81_RS19365 or ACZ81_RS19355 | -
S-(2-Hydroxyacyl)glutathione hydrolase | H2O + S-(2-Hydroxyacyl)glutathione <=> GSH + 2-Hydroxy carboxylate | cytosol_0 | 3.1.2.6 | ACZ81_RS04355 or ACZ81_RS10320 or ACZ81_RS12140 or ACZ81_RS16505 or ACZ81_RS16185 or ACZ81_RS16650 | -
glutathione:NAD+ oxidoreductase | NAD + 2 GSH => NADH + H+ + Oxidized glutathione | cytosol_0 | 1.8.1.7 | ACZ81_RS17550 | -
diacylglycerol kinase (n-C14:0) | ATP + 1,2-Diacyl-sn-glycerol ditetradecanoyl => ADP + 1,2-ditetradecanoyl-sn-glycerol 3-phosphate | cytosol_0 | 2.7.1.107 | ACZ81_RS10335 or ACZ81_RS03960 | -
fatty-acid--CoA ligase (anteiso-C17:1) | ATP + CoA + Fatty acid (Anteiso-C17:1) => PPi + AMP + H+ + Anteiso-C17:1 CoA | cytosol_0 | 6.2.1.3 | ACZ81_RS03410 or ACZ81_RS11530 or ACZ81_RS12595 | -
10-methyl-undecanoyl-ACP:malonyl-[acyl-carrier-protein] C-acyltransferase (decarboxylating) | Malonyl-acyl-carrierprotein- + 10-methyl-undecanoyl-ACP => CO2 + ACP + 12-methyl-3-oxo-tridecanoyl-ACP | cytosol_0 | 2.3.1.0 | ACZ81_RS08555 or ACZ81_RS08575 or ACZ81_RS05115 | -
rxn03054 | Parapyruvate <=> H2O + 4-Carboxy-2-oxo-4-pentanoate | cytosol_0 | 4.2.1.- | ACZ81_RS00075 | -
4-(phosphonooxy)threonine:NAD oxidoreductase | NAD + 4-(Phosphonooxy)-threonine => NADH + CO2 + 3-Amino-2-oxopropyl phosphate | cytosol_0 | 1.1.1.262 | ACZ81_RS03495 | -
diacylglycerol kinase (n-C16:1) | ATP + 1,2-Diacyl-sn-glycerol dihexadec-9-enoyl => ADP + 1,2-dihexadec-9-enoyl-sn-glycerol 3-phosphate | cytosol_0 | 2.7.1.107 | ACZ81_RS03960 or ACZ81_RS10335 | -
3-hydroxyacyl-CoA dehydrogenase (3-oxooctadecanoyl-CoA) | NAD + (S)-3-Hydroxyoctadecanoyl-CoA <=> NADH + H+ + 3-Oxostearoyl-CoA | cytosol_0 | 1.1.1.35 | ACZ81_RS06160 | -
3-ketoacyl-CoA thiolase | CoA + 3-Oxostearoyl-CoA <=> Acetyl-CoA + H+ + Palmitoyl-CoA | cytosol_0 | 2.3.1.16 | ACZ81_RS02645 or ACZ81_RS08655 or ACZ81_RS06155 or ACZ81_RS08280 | -
Acetyl-CoA:carbon-dioxide ligase (ADP-forming) | Acetyl-CoA + Carboxybiotin-carboxyl-carrier protein => Malonyl-CoA + Holo-[carboxylase] | cytosol_0 | 6.4.1.2 | ACZ81_RS12285 or ACZ81_RS19115 or ACZ81_RS04905 | -
Malonyl-CoA:anthranilate N-malonyltransferase | Malonyl-CoA + Anthranilate => CoA + N-Malonylanthranilate | cytosol_0 | 2.3.1.113 | ACZ81_RS04815 | -
Malonyl-CoA:flavonol-3-O-beta-D-glucoside malonyltransferase | Malonyl-CoA + Flavonol 3-O-D-glucoside => CoA + Flavonol 3-O-(6-O-malonyl-beta-D-glucoside) | cytosol_0 | 2.3.1.116 | ACZ81_RS10155 | -
biotin-carboxyl-carrier-protein:carbon-dioxide ligase (ADP-forming) | ATP + H2CO3 + Holo-[carboxylase] => ADP + Phosphate + H+ + Carboxybiotin-carboxyl-carrier protein | cytosol_0 | 6.3.4.14 | ACZ81_RS19120 or ACZ81_RS02315 or ACZ81_RS19115 | -
Acetyl-CoA:maltose O-acetyltransferase | Acetyl-CoA + Maltose => CoA + Acetyl-maltose | cytosol_0 | 2.3.1.79 | ACZ81_RS06950 | -
Acetyl-CoA:cortisol O-acetyltransferase | Acetyl-CoA + Cortisol => CoA + Cortell | cytosol_0 | 2.3.1.27 | ACZ81_RS13555 or ACZ81_RS00810 | -
Acetyl-CoA:histone acetyltransferase | Acetyl-CoA + Histone-L-lysine => CoA + Acetylhistone | cytosol_0 | 2.3.1.48 | ACZ81_RS15575 | -
Acetyl-CoA:chloramphenicol O3-acetyltransferase | Acetyl-CoA + Chloramphenicol => CoA + Chloramphenicol 3-acetate | cytosol_0 | 2.3.1.28 | ACZ81_RS07015 | -
oxalate aminohydrolase | H2O + Oxamate => NH3 + Oxalate | cytosol_0 | 3.5.1.-, 3.5.1.126 | ACZ81_RS07895 | -
4 amino 4 deoxy alpha L arabinopyranosyl ditrans octacis undecaprenyl phosphate lipid IVA 4 amino 4 deoxy beta L arabinopyranosyltransferase | Lipid IV(A) + Undecaprenyl phosphate alpha-L-Ara4N <=> (2Z,6Z,10Z,14Z,18Z,22Z,26Z,30Z,34E,38E)-3,7,11,15,19,23,27,31,35,39,43-undecamethyltetratetraconta-2,6,10,14,18,22,26,30,34,38,42-undecaen-1-yl phosphate + Lipid IIA | cytosol_0 | 2.4.2.43 | ACZ81_RS03610 | -
4-amino-4-deoxy-alpha-L-arabinopyranosyl ditrans,octacis-undecaprenyl phosphate:KDO2-lipid A 4-amino-4-deoxy-alpha-L-arabinopyranosyltransferase | kdo2-lipid a + Undecaprenyl phosphate alpha-L-Ara4N <=> (2Z,6Z,10Z,14Z,18Z,22Z,26Z,30Z,34E,38E)-3,7,11,15,19,23,27,31,35,39,43-undecamethyltetratetraconta-2,6,10,14,18,22,26,30,34,38,42-undecaen-1-yl phosphate + alpha-Kdo-(2->4)-alpha-Kdo-(2->6)-[4-P-L-Ara4N]-lipid A | cytosol_0 | 2.4.2.43 | ACZ81_RS03610 | -
ornithine carbamoyltransferase | Carbamoylphosphate + 2,5-Diaminopentanoate <=> Phosphate + H+ + Citrulline | cytosol_0 | 2.1.3.3 | ACZ81_RS02050 | -
D-glucose-6-phosphate:NADP+ 1-oxidoreductase | NADP + 6-O-phosphonato-alpha-D-glucopyranose <=> NADPH + H+ + 6-phospho-D-glucono-1-5-lactone | cytosol_0 | 1.1.1.49 | ACZ81_RS11755 | -
rxn47493_c0 | NH3 + phosphoribulosylformimino-AICAR-phosphate <=> H2O + H+ + D-erythro-imidazol-glycerol-phosphate + AICAR | cytosol_0 | - | ACZ81_RS12735 or ACZ81_RS12725 | -
adenine phosphoribosyltransferase | PPi + H+ + AICAR <=> PRPP + C04051 | cytosol_0 | 2.4.2.7 | ACZ81_RS12820 | -
enterobactin Fe(III) binding (spontaneous) | Enterobactin + fe3 => Fe-enterochlin | extracellular_0 | - | unknown gene | -
Fe(III) reduction | 2 fe3 + FADH2 => 3 H+ + FAD + 2 Fe2+ | cytosol_0 | - | unknown gene | -
4-amino-2-methyl-5-phosphomethylpyrimidine synthetase | AIR + H2O => 2 Formate + 4 H+ + 4-Amino-5-phosphomethyl-2-methylpyrimidine | cytosol_0 | - | unknown gene | -
LPS heptose kinase I (LPS core synthesis) | ATP + heptosyl-heptosyl-kdo2-lipidA => 4 H+ + ADP + phospho-heptosyl-heptosyl-kdo2-lipidA | cytosol_0 | - | unknown gene | -
heptosyltransferase III (LPS core synthesis) | phospho-heptosyl-heptosyl-kdo2-lipidA + ADP-L-glycero-D-manno-heptose => heptosyl-phospho-heptosyl-heptosyl-kdo2-lipidA + ADP | cytosol_0 | - | unknown gene | -
LPS heptose kinase II (LPS core synthesis) | heptosyl-phospho-heptosyl-heptosyl-kdo2-lipidA + ATP => ADP + H+ + phospho-heptosyl-phospho-heptosyl-heptosyl-kdo2-lipidA | cytosol_0 | - | unknown gene | -
3-deoxy-D-manno-octulosonic acid transferase III (LPS core biosynthesis) | CMP-KDO + phospho-heptosyl-phospho-heptosyl-heptosyl-kdo2-lipidA => H+ + kdo-phospho-heptosyl-phospho-heptosyl-heptosyl-kdo2-lipidA + CMP | cytosol_0 | - | unknown gene | -
rhamnosyltransferase I (LPS core biosynthesis) | kdo-phospho-heptosyl-phospho-heptosyl-heptosyl-kdo2-lipidA + dTDP-rhamnose + 4 H+ => inner core oligosaccharide lipid A + dTDP | cytosol_0 | - | unknown gene | -
glucosyltransferase I (LPS core synthesis) | inner core oligosaccharide lipid A + UDP-glucose => UDP + glucosyl-inner core oligosaccharide lipid A + 4 H+ | cytosol_0 | - | unknown gene | -
galactosyltransferase I (LPS core synthesis) | UDP-glucose + glucosyl-inner core oligosaccharide lipid A => UDP + galactosyl-glucosyl-inner core oligosaccharide lipid A | cytosol_0 | - | unknown gene | -
glucosyltransferase II (LPS core synthesis) | galactosyl-glucosyl-inner core oligosaccharide lipid A + UDP-glucose => UDP + glucosyl-galactosyl-glucosyl-inner core oligosaccharide lipid A | cytosol_0 | - | unknown gene | -
glucosyltransferase III (LPS core synthesis) | UDP-glucose + glucosyl-galactosyl-glucosyl-inner core oligosaccharide lipid A => glucosyl-glucosyl-galactosyl-glucosyl-inner core oligosaccharide lipid A + UDP | cytosol_0 | - | unknown gene | -
heptosyltransferase IV (LPS core synthesis) | glucosyl-glucosyl-galactosyl-glucosyl-inner core oligosaccharide lipid A + ADP-L-glycero-D-manno-heptose => core oligosaccharide lipid A + ADP | cytosol_0 | - | unknown gene | -
Biotin synthase | H2O + 2 NAD + H2S + Dethiobiotin + ATP => PPi + AMP + BIOT + 3 H+ + 2 NADH | cytosol_0 | - | unknown gene | -
pimeloyl-coa dehydrogenase | 6-Carboxyhex-2-enoyl-CoA + FADH2 => Pimeloyl-CoA + FAD + 2 H+ | cytosol_0 | - | unknown gene | -
Ferredoxin:NADP+ oxidoreductase | NADP + H+ + Reducedferredoxin => NADPH + Oxidizedferredoxin | cytosol_0 | 1.18.1.2 | ACZ81_RS12805 | -
Ferredoxin:NADP+ oxidoreductase | NADPH + 2 Oxidizedferredoxin => NADP + H+ + 2 Reducedferredoxin | cytosol_0 | 1.18.1.2 | ACZ81_RS12805 | -
NAD kinase (dCTP) | NAD + dCTP <=> NADP + H+ + dCDP | cytosol_0 | 2.7.1.23 | ACZ81_RS06990 | -
reduced riboflavin NAD plus oxidoreductase | NADH + 2 H+ + Riboflavin <=> NAD + Reduced riboflavin | cytosol_0 | 1.5.1.30, 1.5.1.41 | ACZ81_RS17435 | -
reduced-riboflavin:NADP+ oxidoreductase | NADP + Reduced riboflavin <=> NADPH + 2 H+ + Riboflavin | cytosol_0 | 1.5.1.30, 1.5.1.41 | ACZ81_RS17435 or ACZ81_RS19165 or ACZ81_RS16585 | -
Protein-tyrosine-phosphate phosphohydrolase | H2O + Protein tyrosine phosphate => Phosphate + H+ + Protein tyrosine | cytosol_0 | 3.1.3.48 | ACZ81_RS06690 or ACZ81_RS07990 | -
ATP:[protein]-L-tyrosine O-phosphotransferase (receptor-type) | ATP + Protein tyrosine => ADP + Protein tyrosine phosphate | cytosol_0 | 2.7.10.1, 2.7.10.2, 2.7.12.1 | ACZ81_RS11615 or ACZ81_RS03405 or ACZ81_RS15085 or ACZ81_RS11605 or ACZ81_RS15260 or ACZ81_RS07985 | -
flavodoxin reductase (NADPH) | NADPH + H+ + flavodoxin (oxidized) <=> NADP + flavodoxin (reduced) | cytosol_0 | 1.18.1.2 | ACZ81_RS12805 | -
ribonucleoside-triphosphate reductase (CTP) (flavodoxin) | flavodoxin (reduced) + CTP => H2O + flavodoxin (oxidized) + dCTP | cytosol_0 | - | unknown gene | -